Pyruvate metabolism in Saccharomyces cerevisiae S288C
Subsystem of The Consensus Genome-Scale Metabolic Model of Yeast (hongzhonglu/yeast_GEM_multi_omics_analysis), a genome-scale metabolic model of Saccharomyces cerevisiae S288C. It holds 50 reactions and 47 genes.

1. (S)-lactate:ferricytochrome-c 2-oxidoreductase, EC 1.1.2.3
   (S)-lactate [cytoplasm] + 2 ferricytochrome c [mitochondrion] → 2 ferrocytochrome c [mitochondrion] + pyruvate [cytoplasm]
   Genes: (CYC7 and CYB2) or (CYC1 and CYB2)

2. pyruvate carboxylase, EC 6.4.1.1
   ATP + bicarbonate + pyruvate → ADP + H+ + oxaloacetate + phosphate  (cytoplasm)
   Genes: PYC2 or PYC1

3. malate dehydrogenase, cytoplasmic, EC 1.1.1.37
   (S)-malate + NAD ⇌ H+ + NADH + oxaloacetate  (cytoplasm)
   Genes: MDH2

4. phosphoenolpyruvate carboxykinase, EC 4.1.1.49
   ATP + oxaloacetate → ADP + CO2 + phosphoenolpyruvate  (cytoplasm)
   Genes: PCK1

5. pyruvate kinase, EC 2.7.1.40
   ADP + H+ + phosphoenolpyruvate → ATP + pyruvate  (cytoplasm)
   Genes: CDC19 or PYK2

6. acetyl-CoA synthetase nuclear, EC 6.2.1.1
   acetate + ATP + CoA → acetyl-CoA + AMP + diphosphate  (nucleus)
   Genes: ACS2

7. homocitrate synthase, EC 2.3.3.14
   2-oxoglutarate + acetyl-CoA + H2O → CoA + H+ + homocitrate  (nucleus)
   Genes: LYS21 or LYS20

8. aldehyde dehydrogenase (acetylaldehyde, NAD), EC 1.2.1.5
   acetaldehyde + H2O + NAD → acetate + 2 H+ + NADH  (mitochondrion)
   Genes: ALD4

9. acetyl-CoA synthetase, EC 6.2.1.1
   acetate + ATP + CoA → acetyl-CoA + AMP + diphosphate  (mitochondrion)
   Genes: ACS1

10. 2-isopropylmalate synthase, EC 2.3.3.13
   3-methyl-2-oxobutanoate + acetyl-CoA + H2O → 2-isopropylmalate + CoA + H+  (mitochondrion)
   Genes: LEU4

11. acetyl-CoA C-acetyltransferase, EC 2.3.1.9
   2 acetyl-CoA ⇌ acetoacetyl-CoA + CoA  (mitochondrion)
   Genes: ERG10

12. acetyl-Coa carboxylase, EC 6.3.4.14, 6.4.1.2
   acetyl-CoA + ATP + bicarbonate → ADP + H+ + malonyl-CoA + phosphate  (mitochondrion)
   Genes: HFA1

13. acetyl-CoA hydrolase, EC 3.1.2.1
   acetyl-CoA + H2O → acetate + CoA + H+  (mitochondrion)
   Genes: ACH1

14. succinyl-CoA:acetate CoA transferase, EC 3.1.2.1
   acetate + succinyl-CoA ⇌ acetyl-CoA + succinate  (mitochondrion)
   Genes: ACH1

15. homocitrate synthase, EC 2.3.3.14
   2-oxoglutarate + acetyl-CoA + H2O → CoA + H+ + homocitrate  (mitochondrion)
   Genes: LYS21 or LYS20

16. aldehyde dehydrogenase (acetylaldehyde, NADP), EC 1.2.1.5
   acetaldehyde + H2O + NADP(+) → acetate + 2 H+ + NADPH  (mitochondrion)
   Genes: ALD5 or ALD4

17. aldehyde dehydrogenase (indole-3-acetaldehyde, NAD), EC 1.2.1.5
   H2O + indol-3-ylacetaldehyde + NAD → 2 H+ + indole-3-acetate + NADH  (mitochondrion)
   Genes: ALD4

18. aldehyde dehydrogenase (indole-3-acetaldehyde, NADP), EC 1.2.1.5
   H2O + indol-3-ylacetaldehyde + NADP(+) → 2 H+ + indole-3-acetate + NADPH  (mitochondrion)
   Genes: ALD5 or ALD4

19. Aminobutyraldehyde dehydrogenase, EC 1.2.1.5
   4-aminobutanal + H2O + NAD → gamma-aminobutyrate + 2 H+ + NADH  (mitochondrion)
   Genes: ALD4

20. fumarase, EC 4.2.1.2
   fumarate + H2O ⇌ (S)-malate  (mitochondrion)
   Genes: FUM1

21. malate dehydrogenase, EC 1.1.1.37
   (S)-malate + NAD ⇌ H+ + NADH + oxaloacetate  (mitochondrion)
   Genes: MDH1

22. malic enzyme (NAD), EC 1.1.1.38
   (S)-malate + NAD → CO2 + NADH + pyruvate  (mitochondrion)
   Genes: MAE1

23. pyruvate dehydrogenase, EC 1.2.4.1, 1.8.1.4, 2.3.1.12
   CoA + NAD + pyruvate → acetyl-CoA + CO2 + NADH  (mitochondrion)
   Genes: PDB1 and PDA1 and LPD1 and PDX1 and LAT1

24. malic enzyme (NADP), EC 1.1.1.38
   (S)-malate + NADP(+) → CO2 + NADPH + pyruvate  (mitochondrion)
   Genes: MAE1

25. fumarase, cytoplasmic, EC 4.2.1.2
   fumarate + H2O ⇌ (S)-malate  (cytoplasm)
   Genes: FUM1

26. glycine cleavage system, EC 1.4.4.2, 1.8.1.4, 2.1.2.10
   L-glycine + NAD + THF → 5,10-methylenetetrahydrofolate + ammonium + CO2 + NADH  (mitochondrion)
   Genes: GCV3 and GCV1 and LPD1 and GCV2

27. hydroxyacylglutathione hydrolase, EC 3.1.2.6
   (R)-S-lactoylglutathione + H2O → (R)-lactate + glutathione + H+  (mitochondrion)
   Genes: GLO4

28. (R)-lactate:ferricytochrome-c 2-oxidoreductase, EC 1.1.2.4, 1.1.99.-
   (R)-lactate + 2 ferricytochrome c → 2 ferrocytochrome c + pyruvate  (mitochondrion)
   Genes: (DLD2 and CYC7) or (DLD2 and CYC1)

29. L-lactaldehyde:NADP+ 1-oxidoreductase, EC 1.1.1.-, 1.1.1.21, 1.1.1.265, 1.1.1.283
   H+ + methylglyoxal + NADPH → (S)-lactaldehyde + NADP(+)  (cytoplasm)
   Genes: GRE3 or GRE2

30. aldehyde dehydrogenase (acetaldehyde, NADP), EC 1.2.1.4
   acetaldehyde + H2O + NADP(+) → acetate + 2 H+ + NADPH  (cytoplasm)
   Genes: ALD6

31. acetyl-CoA synthetase, EC 6.2.1.1
   acetate + ATP + CoA → acetyl-CoA + AMP + diphosphate  (cytoplasm)
   Genes: ACS1 or ACS2

32. 2-isopropylmalate synthase, EC 2.3.3.13
   3-methyl-2-oxobutanoate + acetyl-CoA + H2O → 2-isopropylmalate + CoA + H+  (cytoplasm)
   Genes: LEU4 or LEU9

33. acetyl-CoA C-acetyltransferase, EC 2.3.1.9
   2 acetyl-CoA ⇌ acetoacetyl-CoA + CoA  (cytoplasm)
   Genes: ERG10

34. acetyl-CoA carboxylase, reaction, EC 6.3.4.14
   acetyl-CoA + ATP + bicarbonate → ADP + H+ + malonyl-CoA + phosphate  (cytoplasm)
   Genes: BPL1 and ACC1

35. malate synthase, EC 2.3.3.9
   acetyl-CoA + glyoxylate + H2O → (S)-malate + CoA + H+  (cytoplasm)
   Genes: DAL7 or MLS1

36. aldehyde dehydrogenase (indole-3-acetaldehyde, NADP), EC 1.2.1.4
   H2O + indol-3-ylacetaldehyde + NADP(+) → 2 H+ + indole-3-acetate + NADPH  (cytoplasm)
   Genes: ALD6

37. malate synthase, EC 2.3.3.9
   acetyl-CoA + glyoxylate + H2O → (S)-malate + CoA + H+  (peroxisome)
   Genes: MLS1

38. malate dehydrogenase, peroxisomal, EC 1.1.1.37
   (S)-malate + NAD ⇌ H+ + NADH + oxaloacetate  (peroxisome)
   Genes: MDH3

39. tetrahydrofolate aminomethyltransferase, EC 1.4.4.2, 1.8.1.4, 2.1.2.10
   5,10-methenyl-THF + H2O → 5-formyltetrahydrofolic acid + H+  (mitochondrion)
   Genes: GCV3 and GCV1 and LPD1 and GCV2

40. (R)-lactate:ferricytochrome-c 2-oxidoreductase, EC 1.1.2.4, 1.1.99.-
   (R)-lactate [cytoplasm] + 2 ferricytochrome c [mitochondrion] → 2 ferrocytochrome c [mitochondrion] + pyruvate [cytoplasm]
   Genes: (DLD1 and CYC7) or (DLD1 and CYC1) or (CYC7 and DLD3) or (DLD3 and CYC1)

41. glycine-cleavage complex (lipoamide), EC 1.4.4.2, 1.8.1.4, 2.1.2.10
   H+ + L-glycine + lipoamide → CO2 + S(8)-aminomethyldihydrolipoamide  (mitochondrion)
   Genes: GCV3 and GCV1 and LPD1 and GCV2

42. glycine-cleavage system (lipoamide), EC 1.4.4.2, 1.8.1.4, 2.1.2.10
   S(8)-aminomethyldihydrolipoamide + THF → 5,10-methylenetetrahydrofolate + ammonium + dihydrolipoamide  (mitochondrion)
   Genes: GCV3 and GCV1 and LPD1 and GCV2

43. glycine-cleavage complex (lipoamide), EC 1.2.4.2, 1.4.4.2, 1.8.1.4, 2.1.2.10, 2.3.1.61
   dihydrolipoamide + NAD → H+ + lipoamide + NADH  (mitochondrion)
   Genes: (GCV3 and GCV1 and LPD1 and GCV2) or (KGD2 and LPD1 and KGD1)

44. oxoglutarate dehydrogenase (lipoamide), EC 1.2.4.2, 1.8.1.4, 2.3.1.61
   2-oxoglutarate + H+ + lipoamide → CO2 + S(8)-succinyldihydrolipoamide  (mitochondrion)
   Genes: KGD2 and LPD1 and KGD1

45. oxoglutarate dehydrogenase (dihydrolipoamide S-succinyltransferase), EC 1.2.4.2, 1.8.1.4, 2.3.1.61
   CoA + S(8)-succinyldihydrolipoamide → dihydrolipoamide + succinyl-CoA  (mitochondrion)
   Genes: KGD2 and LPD1 and KGD1

46. glycine-cleavage complex (lipoylprotein), EC 1.4.4.2, 1.8.1.4, 2.1.2.10
   H+ + L-glycine + lipoylprotein → CO2 + S(8)-aminomethyldihydrolipoylprotein  (mitochondrion)
   Genes: GCV3 and GCV1 and LPD1 and GCV2

47. glycine-cleavage complex (lipoylprotein), EC 1.4.4.2, 1.8.1.4, 2.1.2.10
   S(8)-aminomethyldihydrolipoylprotein + THF → 5,10-methylenetetrahydrofolate + ammonium + dihydrolipoylprotein  (mitochondrion)
   Genes: GCV3 and GCV1 and LPD1 and GCV2

48. glycine-cleavage complex (lipoylprotein), EC 1.4.4.2, 1.8.1.4, 2.1.2.10
   dihydrolipoylprotein + NAD → H+ + lipoylprotein + NADH  (mitochondrion)
   Genes: GCV3 and GCV1 and LPD1 and GCV2

49. hydroxyacylglutathione hydrolase, EC 3.1.2.6
   (R)-S-lactoylglutathione + H2O → (R)-lactate + glutathione + H+  (cytoplasm)
   Genes: GLO2

50. lactoylglutathione lyase, EC 4.4.1.5
   glutathione + methylglyoxal → (R)-S-lactoylglutathione  (cytoplasm)
   Genes: GLO1